Cholesterol biosynthesis 3 (Kandustch-Russell pathway) in Homo sapiens
Subsystem of model_modified (SysBioChalmers/EnzymeConstrained_humanModels), a genome-scale metabolic model of Homo sapiens. It holds 16 reactions and 9 genes.

reaction | equation | compartment | EC | gene rule | PMID
HMR_1535 | H+ + lanosterol + NADPH => 24,25-dihydrolanosterol + NADP+ | cytosol | 1.3.1.72 | DHCR24 | -
HMR_1536: Sterol 14Alpha-Demethylase | 24,25-dihydrolanosterol + H+ + NADPH + O2 => 4,4-dimethyl-14alpha-hydroxymethyl-5alpha-cholesta-8-en-3beta-ol + H2O + NADP+ | cytosol | 1.14.13.70 | CYP51A1 | -
HMR_1538: Sterol 14Alpha-Demethylase | 4,4-dimethyl-14alpha-hydroxymethyl-5alpha-cholesta-8-en-3beta-ol + H+ + NADPH + O2 => 4,4-dimethyl-14alpha-formyl-5alpha-cholesta-8-en-3beta-ol + 2 H2O + NADP+ | cytosol | 1.14.13.70 | CYP51A1 | -
HMR_1539: Sterol 14Alpha-Demethylase | 4,4-dimethyl-14alpha-formyl-5alpha-cholesta-8-en-3beta-ol + NADPH + O2 => 4,4-dimethyl-5alpha-cholesta-8,14-dien-3-beta-ol + formate + H2O + NADP+ | cytosol | 1.14.13.70 | CYP51A1 | -
HMR_1540: Delta14-Sterol Reductase | 4,4-dimethyl-5alpha-cholesta-8,14-dien-3-beta-ol + H+ + NADPH => 4,4-dimethyl-5alpha-cholesta-8-en-3-beta-ol + NADP+ | cytosol | 1.3.1.70 | LBR or TM7SF2 | 11111101
HMR_1543: Methylsterol Monooxygenase | 4,4-dimethyl-5alpha-cholesta-8-en-3-beta-ol + H+ + NADPH + O2 => 4alpha-hydroxymethyl-4beta-methyl-5alpha-cholesta-8-en-3beta-ol + H2O + NADP+ | cytosol | 1.14.13.72 | MSMO1 or FAXDC2 | -
HMR_1544: Methylsterol Monooxygenase | 4alpha-hydroxymethyl-4beta-methyl-5alpha-cholesta-8-en-3beta-ol + H+ + NADPH + O2 => 4alpha-formyl-4beta-methyl-5alpha-cholesta-8-en-3beta-ol + 2 H2O + NADP+ | cytosol | 1.14.13.72 | MSMO1 or FAXDC2 | -
HMR_1545: Methylsterol Monooxygenase | 4alpha-formyl-4beta-methyl-5alpha-cholesta-8-en-3beta-ol + H+ + NADPH + O2 => 4alpha-carboxy-4beta-methyl-5alpha-cholesta-8-en-3beta-ol + H2O + NADP+ | cytosol | 1.14.13.72 | MSMO1 or FAXDC2 | -
HMR_1546: 3Beta-Hydroxysteroid-4Alpha-Carboxylate 3-Dehydrogenase (Decarboxylating) | 4alpha-carboxy-4beta-methyl-5alpha-cholesta-8-en-3beta-ol + NADP+ => 4alpha-methyl-5alpha-cholesta-8-en-3-one + CO2 + H+ + NADPH | cytosol | 1.1.1.170 | NSDHL | -
HMR_1547: 3Beta-Hydroxysteroid 3-Dehydrogenase | 4alpha-methyl-5alpha-cholesta-8-en-3-one + H+ + NADPH => 4alpha-methyl-cholesta-8-enol + NADP+ | cytosol | 1.1.1.270 | HSD17B7 | -
HMR_1548: Methylsterol Monooxygenase | 4alpha-methyl-cholesta-8-enol + H+ + NADPH + O2 => 4alpha-hydroxymethyl-5alpha-cholesta-8-en-3beta-ol + H2O + NADP+ | cytosol | 1.14.13.72 | MSMO1 or FAXDC2 | -
HMR_1549: Methylsterol Monooxygenase | 4alpha-hydroxymethyl-5alpha-cholesta-8-en-3beta-ol + H+ + NADPH + O2 => 4alpha-formyl-5alpha-cholesta-8-en-3beta-ol + 2 H2O + NADP+ | cytosol | 1.14.13.72 | MSMO1 or FAXDC2 | -
HMR_1550: Methylsterol Monooxygenase | 4alpha-formyl-5alpha-cholesta-8-en-3beta-ol + H+ + NADPH + O2 => 4alpha-carboxy-5alpha-cholesta-8-en-3beta-ol + H2O + NADP+ | cytosol | 1.14.13.72 | MSMO1 or FAXDC2 | -
HMR_1551: 3Beta-Hydroxysteroid-4Alpha-Carboxylate 3-Dehydrogenase (Decarboxylating) | 4alpha-carboxy-5alpha-cholesta-8-en-3beta-ol + NADP+ => 5alpha-cholesta-8-en-3-one + CO2 + H+ + NADPH | cytosol | 1.1.1.170 | NSDHL | -
HMR_1552: 3Beta-Hydroxysteroid 3-Dehydrogenase | 5alpha-cholesta-8-en-3-one + H+ + NADPH => cholestenol + NADP+ | cytosol | 1.1.1.270 | HSD17B7 | -
HMR_1553 | cholestenol => lathosterol | cytosol | 5.3.3.5 | EBP | 11111101, 12133002, 4475632, 5810070